Metabolic pathways - Xenorhabdus nematophila ATCC 19061 (part 8 of 8)
KEGG pathway xne01100
Organism: Xenorhabdus nematophila ATCC 19061 (Prokaryotes > Bacteria > Enterobacteria > Xenorhabdus)
The steps and any description are KEGG's general ones. This genome's genes are matched to them by orthology.

Further reactions
* N-Acetyl-D-glucosamine 6-phosphate <=> D-Glucosamine 6-phosphate. N-Acetyl-D-glucosamine 6-phosphate + H2O <=> D-Glucosamine 6-phosphate + Acetate (R02059, EC 3.5.1.25). Catalysed by N-acetylglucosamine-6-phosphate deacetylase: nagA (XNC1_1355).
* N-Acetyl-D-glucosamine 6-phosphate <=> N-Acetylmuramic acid 6-phosphate. (R)-Lactate + N-Acetyl-D-glucosamine 6-phosphate <=> N-Acetylmuramic acid 6-phosphate + H2O (R08555, EC 4.2.1.126). Catalysed by N-acetylmuramic acid 6-phosphate etherase: XNC1_4344.
* Globotriaosylceramide <=> Globoside. H2O + Globoside <=> N-Acetyl-D-galactosamine + Globotriaosylceramide (R05963, EC 3.2.1.52). Catalysed by hexosaminidase: XNC1_1359.
* GM3 <=> GM2. GM2 + H2O <=> GM3 + N-Acetyl-D-galactosamine (R06004, EC 3.2.1.52). Catalysed by hexosaminidase: XNC1_1359.
* CDP-diacylglycerol <=> Phosphatidylglycerophosphate. CDP-diacylglycerol + sn-Glycerol 3-phosphate <=> CMP + Phosphatidylglycerophosphate (R01801, EC 2.7.8.5). Catalysed by CDP-diacylglycerol---glycerol-3-phosphate 3-phosphatidyltransferase: pgsA (XNC1_2589).
* Phosphatidylglycerophosphate <=> Phosphatidylglycerol. Phosphatidylglycerophosphate + H2O <=> Phosphatidylglycerol + Orthophosphate (R02029, EC 3.1.3.27). Catalysed by phosphatidylglycerophosphatase A: pgpA (XNC1_0768).
* Cardiolipin <=> Phosphatidylglycerol. 2 Phosphatidylglycerol <=> Cardiolipin + Glycerol (R07390, EC 2.7.8.-). Catalysed by cardiolipin synthase A/B: cls (XNC1_2451).
* D-Glucose 6-phosphate <=> D-Glucose. ATP + D-Glucose <=> ADP + D-Glucose 6-phosphate (R00299, EC 2.7.1.2). Catalysed by glucokinase: glk.
* D-Glucose 6-phosphate <=> D-Fructose 6-phosphate (R00771, EC 5.3.1.9). Catalysed by glucose-6-phosphate isomerase: pgi.
* Lactosylceramide sulfate <=> Gangliotriaosylceramide-II3 sulfate. Gangliotriaosylceramide-II3 sulfate + H2O <=> Lactosylceramide sulfate + N-Acetyl-D-galactosamine (R12963, EC 3.2.1.52). Catalysed by hexosaminidase: XNC1_1359.
* Glutathione <=> Cys-Gly. Glutathione + H2O <=> Cys-Gly + L-Glutamate (R00494, EC 3.4.19.13). Catalysed by gamma-glutamyltranspeptidase / glutathione hydrolase: ggt (XNC1_0753).
* Cys-Gly <=> Glycine + L-Cysteine. Cys-Gly + H2O <=> L-Cysteine + Glycine (R00899, EC 3.4.11.1, 3.4.11.2, 3.4.11.23, 3.4.13.-). Catalysed by leucyl aminopeptidase: pepA (XNC1_4257); aminopeptidase N: pepN (XNC1_1589); dipeptidase D: pepD (XNC1_1251); PepB aminopeptidase: pepB (XNC1_3305).
* Glutathione <=> (5-L-Glutamyl)-L-amino acid. Glutathione + L-Amino acid <=> Cys-Gly + (5-L-Glutamyl)-L-amino acid (R01262, EC 2.3.2.2). Catalysed by gamma-glutamyltranspeptidase / glutathione hydrolase: ggt.
* Glutathione <=> R-S-Glutathione. RX + Glutathione <=> Halide + R-S-Glutathione (R03522, EC 2.5.1.18). Catalysed by glutathione S-transferase: XNC1_1224, yliJ (XNC1_1522).
* R-S-Glutathione <=> R-S-Cysteinylglycine. R-S-Glutathione + H2O <=> R-S-Cysteinylglycine + L-Glutamate (R03916, EC 2.3.2.2). Catalysed by gamma-glutamyltranspeptidase / glutathione hydrolase: ggt.
* R-S-Cysteinylglycine <=> S-Substituted L-cysteine. R-S-Cysteinylglycine + H2O <=> S-Substituted L-cysteine + Glycine (R04951, EC 3.4.11.1, 3.4.11.2, 3.4.11.23, 3.4.13.-). Catalysed by leucyl aminopeptidase: pepA; aminopeptidase N: pepN; dipeptidase D: pepD; PepB aminopeptidase: pepB.
* Glutathione disulfide <=> Glutathione. 2 Glutathione + NADP+ <=> Glutathione disulfide + NADPH + H+ (R00115, EC 1.8.1.7). Catalysed by glutathione reductase (NADPH): gor (XNC1_4315).
* L-Fuculose 1-phosphate <=> Glycerone phosphate. L-Fuculose 1-phosphate <=> Glycerone phosphate + (S)-Lactaldehyde (R02262, EC 4.1.2.17). Catalysed by L-fuculose-phosphate aldolase: XNC1_2277.
* Peptide <=> L-Proline. Peptide + H2O <=> L-Proline + Peptide (R00135, EC 3.4.11.5). Catalysed by proline iminopeptidase: XNC1_1925.
* Pyridoxal <=> Pyridoxal phosphate. Pyridoxal phosphate + H2O <=> Pyridoxal + Orthophosphate (R00173, EC 3.1.3.74). Catalysed by pyridoxal phosphatase: ybhA (XNC1_1435); sugar-phosphatase / pyridoxal phosphatase: XNC1_0426.
* (R)-Malate <=> Pyruvate. (R)-Malate + NAD+ <=> Pyruvate + CO2 + NADH + H+ (R00215, EC 1.1.1.83). Catalysed by tartrate dehydrogenase/decarboxylase / D-malate dehydrogenase: yeaU (XNC1_0562).
* 4-Hydroxy-2-oxoglutarate <=> Glyoxylate. 4-Hydroxy-2-oxoglutarate <=> Pyruvate + Glyoxylate (R00470, EC 4.1.3.42). Catalysed by 2-dehydro-3-deoxyphosphogluconate aldolase / (4S)-4-hydroxy-2-oxoglutarate aldolase: eda.
* L-Asparagine <=> L-Aspartate. ATP + L-Aspartate + Ammonia <=> AMP + Diphosphate + L-Asparagine (R00483, EC 6.3.1.1). Catalysed by aspartate--ammonia ligase: asnA (XNC1_0037).
* L-Asparagine <=> L-Aspartate. L-Asparagine + H2O <=> L-Aspartate + Ammonia (R00485, EC 3.5.1.1). Catalysed by L-asparaginase: ansB (XNC1_1560), ansA (XNC1_2500).
* Nitrile <=> Ammonia. Nitrile + 2 H2O <=> Carboxylate + Ammonia (R00540, EC 3.5.5.1). Catalysed by nitrilase: XNC1_2121.
* ITP <=> IDP. ITP + H2O <=> IDP + Orthophosphate (R00719, EC 3.6.1.73). Catalysed by inosine/xanthosine triphosphatase: XNC1_0686, XNC1_4242.
* ITP <=> IMP. ITP + H2O <=> IMP + Diphosphate (R00720, EC 3.6.1.66). Catalysed by XTP/dITP diphosphohydrolase: XNC1_3112; nucleoside triphosphate diphosphatase: XNC1_0881.
* ITP <=> IDP. ATP + IDP <=> ADP + ITP (R00722, EC 2.7.4.6). Catalysed by nucleoside-diphosphate kinase: ndk.
* Ethanol <=> Acetaldehyde. Ethanol + NAD+ <=> Acetaldehyde + NADH + H+ (R00754, EC 1.1.1.1). Catalysed by S-(hydroxymethyl)glutathione dehydrogenase / alcohol dehydrogenase: adhC; acetaldehyde dehydrogenase / alcohol dehydrogenase: adhE; alcohol dehydrogenase: yiaY.
* D-Sorbitol <=> D-Fructose. D-Sorbitol + NAD+ <=> D-Fructose + NADH + H+ (R00875, EC 1.1.1.14). Catalysed by L-iditol 2-dehydrogenase: XNC1_4281.
* D-Ribose <=> D-Ribose 5-phosphate. ATP + D-Ribose <=> ADP + D-Ribose 5-phosphate (R01051, EC 2.7.1.15). Catalysed by ribokinase: rbsK (XNC1_0042).
* ADP-ribose <=> D-Ribose 5-phosphate. ADP-ribose + H2O <=> AMP + D-Ribose 5-phosphate (R01054, EC 3.6.1.13, 3.6.1.-). Catalysed by ADP-ribose diphosphatase: nudF (XNC1_4076); ADP compounds hydrolase: nudE (XNC1_4592).
* Butanal <=> Butanoyl-CoA. Butanal + CoA + NAD+ <=> Butanoyl-CoA + NADH + H+ (R01172, EC 1.2.1.10). Catalysed by acetaldehyde dehydrogenase / alcohol dehydrogenase: adhE.
* O-Acetyl-L-homoserine <=> L-Homocysteine. O-Acetyl-L-homoserine + Hydrogen sulfide <=> L-Homocysteine + Acetate (R01287, EC 2.5.1.49). Catalysed by O-acetylhomoserine (thiol)-lyase: metY.
* Acyl-[acyl-carrier protein] <=> trans-2,3-Dehydroacyl-[acyl-carrier protein]. Acyl-[acyl-carrier protein] + NADP+ <=> trans-2,3-Dehydroacyl-[acyl-carrier protein] + NADPH + H+ (R01404, EC 1.3.1.10). Catalysed by enoyl-[acyl-carrier protein] reductase I: fabI.
* Cob(I)alamin <=> Cobamide coenzyme. ATP + Cob(I)alamin <=> Triphosphate + Cobamide coenzyme (R01492, EC 2.5.1.17). Catalysed by cob(I)alamin adenosyltransferase: btuR.
* Deoxycytidine <=> dCMP. dCMP + H2O <=> Deoxycytidine + Orthophosphate (R01664, EC 3.1.3.5, 3.1.3.89). Catalysed by 5'/3'-nucleotidase: surE; 5'-deoxynucleotidase: XNC1_2806; 5'-nucleotidase / UDP-sugar diphosphatase: ushA.
* Pyridoxal <=> Pyridoxamine. Pyridoxamine + H2O + Oxygen <=> Pyridoxal + Ammonia + Hydrogen peroxide (R01710, EC 1.4.3.5). Catalysed by pyridoxamine 5'-phosphate oxidase: XNC1_0697, pdxH.
* Pyridoxal <=> Pyridoxine. Pyridoxine + Oxygen <=> Pyridoxal + Hydrogen peroxide (R01711, EC 1.4.3.5). Catalysed by pyridoxamine 5'-phosphate oxidase: XNC1_0697, pdxH.
* (R)-S-Lactoylglutathione <=> (R)-Lactate. (R)-S-Lactoylglutathione + H2O <=> Glutathione + (R)-Lactate (R01736, EC 3.1.2.6). Catalysed by hydroxyacylglutathione hydrolase: ycbL (XNC1_1584), gloB (XNC1_3707).
* O-Acetyl-L-homoserine <=> L-Homoserine. Acetyl-CoA + L-Homoserine <=> CoA + O-Acetyl-L-homoserine (R01776, EC 2.3.1.31). Catalysed by homoserine O-succinyltransferase/O-acetyltransferase: metA.
* O-Acetyl-L-homoserine <=> L-Homocysteine. O-Acetyl-L-homoserine + Thiosulfate + Thioredoxin + H+ <=> L-Homocysteine + Sulfite + Thioredoxin disulfide + Acetate (R02026). Catalysed by cystathionine gamma-synthase: metB; O-acetylhomoserine (thiol)-lyase: metY.
* Imidazole-4-acetaldehyde <=> Imidazole-4-acetate. Imidazole-4-acetaldehyde + NAD+ + H2O <=> Imidazole-4-acetate + NADH + H+ (R04065, EC 1.2.1.3). Catalysed by aldehyde dehydrogenase (NAD+): aldB.
* Mannitol <=> D-Mannitol 1-phosphate. D-Mannitol 1-phosphate + H2O <=> Mannitol + Orthophosphate (R02167, EC 3.1.3.22). Catalysed by mannitol-1-/sugar-/sorbitol-6-phosphatase: yfbT (XNC1_2804); mannitol-1-/sugar-/sorbitol-6-/2-deoxyglucose-6-phosphatase: yniC (XNC1_1815).
* (S)-Lactaldehyde <=> Methylglyoxal. (S)-Lactaldehyde + NAD+ <=> Methylglyoxal + NADH + H+ (R10715, EC 1.1.1.6). Catalysed by glycerol dehydrogenase: gldA.
* Nicotinamide-beta-riboside <=> Nicotinamide. Nicotinamide-beta-riboside + Orthophosphate <=> Nicotinamide + alpha-D-Ribose 1-phosphate (R02294, EC 2.4.2.1). Catalysed by purine-nucleoside phosphorylase: deoD.
* Nicotinamide-beta-riboside <=> Nicotinamide D-ribonucleotide. Nicotinamide D-ribonucleotide + H2O <=> Nicotinamide-beta-riboside + Orthophosphate (R02323, EC 3.1.3.5). Catalysed by 5'/3'-nucleotidase: surE; 5'-nucleotidase / UDP-sugar diphosphatase: ushA.
* Nicotinamide D-ribonucleotide <=> NAD+. NAD+ + H2O <=> AMP + Nicotinamide D-ribonucleotide (R00103, EC 3.6.1.22, 3.6.1.9). Catalysed by NAD+ diphosphatase: XNC1_0615; nucleoside triphosphate diphosphatase: XNC1_0881.
* Nicotinamide D-ribonucleotide <=> NAD+. ATP + Nicotinamide D-ribonucleotide <=> Diphosphate + NAD+ (R00137, EC 2.7.7.1, 2.7.7.18). Catalysed by nicotinate-nucleotide adenylyltransferase: nadD; HTH-type transcriptional regulator, transcriptional repressor of NAD biosynthesis genes: nadR.
* Nicotinamide D-ribonucleotide <=> Nicotinate D-ribonucleotide. Nicotinamide D-ribonucleotide + H2O <=> Nicotinate D-ribonucleotide + Ammonia (R02322, EC 3.5.1.42). Catalysed by nicotinamide-nucleotide amidase: XNC1_1260.
* Nicotinamide-beta-riboside <=> Nicotinamide D-ribonucleotide. ATP + Nicotinamide-beta-riboside <=> ADP + Nicotinamide D-ribonucleotide (R02324, EC 2.7.1.22). Catalysed by HTH-type transcriptional regulator, transcriptional repressor of NAD biosynthesis genes: nadR.
* Deoxycytidine <=> Deoxyuridine. Deoxycytidine + H2O <=> Deoxyuridine + Ammonia (R02485, EC 3.5.4.5). Catalysed by cytidine deaminase: cdd.
* Deoxyuridine <=> dUMP. ATP + Deoxyuridine <=> ADP + dUMP (R02099, EC 2.7.1.21). Catalysed by thymidine kinase: tdk.
* Deoxyuridine <=> dUMP. dUMP + H2O <=> Deoxyuridine + Orthophosphate (R02102, EC 3.1.3.5, 3.1.3.89). Catalysed by 5'/3'-nucleotidase: surE; 5'-deoxynucleotidase: XNC1_2806; 5'-nucleotidase / UDP-sugar diphosphatase: ushA.
* Deoxyuridine <=> Uracil. Deoxyuridine + Orthophosphate <=> Uracil + 2-Deoxy-D-ribose 1-phosphate (R02484, EC 2.4.2.3, 2.4.2.4, 2.4.2.1). Catalysed by uridine phosphorylase: udp; thymidine phosphorylase: deoA; purine-nucleoside phosphorylase: deoD.
* (R)-Lactaldehyde <=> Methylglyoxal. (R)-Lactaldehyde + NAD+ <=> Methylglyoxal + NADH + H+ (R02527, EC 1.1.1.79). Catalysed by glyoxylate/hydroxypyruvate reductase: ghrA.
* (R)-S-Lactoylglutathione <=> Methylglyoxal. (R)-S-Lactoylglutathione <=> Glutathione + Methylglyoxal (R02530, EC 4.4.1.5). Catalysed by lactoylglutathione lyase: gloA (XNC1_1880).
* beta-D-Fructose 6-phosphate <=> alpha-D-Glucose 6-phosphate. alpha-D-Glucose 6-phosphate <=> beta-D-Fructose 6-phosphate (R02740, EC 5.3.1.9). Catalysed by glucose-6-phosphate isomerase: pgi.
* 2-Deoxy-D-ribose 1-phosphate <=> 2-Deoxy-D-ribose 5-phosphate (R02749, EC 5.4.2.7). Catalysed by phosphopentomutase: deoB.
* 2-Deoxy-D-ribose 5-phosphate <=> D-Glyceraldehyde 3-phosphate. 2-Deoxy-D-ribose 5-phosphate <=> D-Glyceraldehyde 3-phosphate + Acetaldehyde (R01066, EC 4.1.2.4). Catalysed by deoxyribose-phosphate aldolase: deoC (XNC1_3808).
* 2-Deoxy-D-ribose 5-phosphate <=> Deoxyribose. 2-Deoxy-D-ribose 5-phosphate + ADP <=> Deoxyribose + ATP (R02750, EC 2.7.1.15). Catalysed by ribokinase: rbsK.
* 3-Oxoacyl-[acyl-carrier protein] <=> (3R)-3-Hydroxyacyl-[acyl-carrier protein]. (3R)-3-Hydroxyacyl-[acyl-carrier protein] + NADP+ <=> 3-Oxoacyl-[acyl-carrier protein] + NADPH + H+ (R02767, EC 1.1.1.100). Catalysed by 3-oxoacyl-[acyl-carrier protein] reductase: fabG, XNC1_3583.
* (3R)-3-Hydroxyacyl-[acyl-carrier protein] <=> trans-2,3-Dehydroacyl-[acyl-carrier protein]. (3R)-3-Hydroxyacyl-[acyl-carrier protein] <=> trans-2,3-Dehydroacyl-[acyl-carrier protein] + H2O (R10208, EC 4.2.1.59). Catalysed by 3-hydroxyacyl-[acyl-carrier protein] dehydratase / trans-2-decenoyl-[acyl-carrier protein] isomerase: fabA; 3-hydroxyacyl-[acyl-carrier-protein] dehydratase: fabZ.
* UDP-N-acetylmuramoyl-L-alanine <=> UDP-N-acetylmuramoyl-L-alanyl-D-glutamate. ATP + UDP-N-acetylmuramoyl-L-alanine + D-Glutamate <=> ADP + Orthophosphate + UDP-N-acetylmuramoyl-L-alanyl-D-glutamate (R02783, EC 6.3.2.9). Catalysed by UDP-N-acetylmuramoylalanine--D-glutamate ligase: murD (XNC1_1055).
* UDP-N-acetylmuramoyl-L-alanyl-gamma-D-glutamyl-L-lysine <=> UDPMurNAc(oyl-L-Ala-D-gamma-Glu-L-Lys-D-Ala-D-Ala). ATP + UDP-N-acetylmuramoyl-L-alanyl-gamma-D-glutamyl-L-lysine + D-Alanyl-D-alanine <=> ADP + Orthophosphate + UDPMurNAc(oyl-L-Ala-D-gamma-Glu-L-Lys-D-Ala-D-Ala) (R04573, EC 6.3.2.10). Catalysed by UDP-N-acetylmuramoyl-tripeptide--D-alanyl-D-alanine ligase: murF.
* UDPMurNAc(oyl-L-Ala-D-gamma-Glu-L-Lys-D-Ala-D-Ala) <=> MurAc(oyl-L-Ala-D-gamma-Glu-L-Lys-D-Ala-D-Ala)-diphospho-undecaprenol. UDPMurNAc(oyl-L-Ala-D-gamma-Glu-L-Lys-D-Ala-D-Ala) + di-trans,poly-cis-Undecaprenyl phosphate <=> UMP + MurAc(oyl-L-Ala-D-gamma-Glu-L-Lys-D-Ala-D-Ala)-diphospho-undecaprenol (R05629, EC 2.7.8.13). Catalysed by phospho-N-acetylmuramoyl-pentapeptide-transferase: mraY.
* MurAc(oyl-L-Ala-D-gamma-Glu-L-Lys-D-Ala-D-Ala)-diphospho-undecaprenol <=> Undecaprenyl-diphospho-N-acetylmuramoyl-(N-acetylglucosamine)-L-alanyl-gamma-D-glutamyl-L-lysyl-D-alanyl-D-alanine. MurAc(oyl-L-Ala-D-gamma-Glu-L-Lys-D-Ala-D-Ala)-diphospho-undecaprenol + UDP-N-acetyl-alpha-D-glucosamine <=> Undecaprenyl-diphospho-N-acetylmuramoyl-(N-acetylglucosamine)-L-alanyl-gamma-D-glutamyl-L-lysyl-D-alanyl-D-alanine + UDP (R05662, EC 2.4.1.227). Catalysed by UDP-N-acetylglucosamine--N-acetylmuramyl-(pentapeptide) pyrophosphoryl-undecaprenol N-acetylglucosamine transferase: murG.
* XTP <=> Xanthosine 5'-phosphate. XTP + H2O <=> Xanthosine 5'-phosphate + Diphosphate (R02720, EC 3.6.1.66). Catalysed by XTP/dITP diphosphohydrolase: XNC1_3112.
* Pantetheine <=> Pantetheine 4'-phosphate. ATP + Pantetheine <=> ADP + Pantetheine 4'-phosphate (R02971, EC 2.7.1.33). Catalysed by type I pantothenate kinase: coaA.
* UDP-N-acetylmuramoyl-L-alanine <=> UDP-N-acetylmuramate. ATP + UDP-N-acetylmuramate + L-Alanine <=> ADP + Orthophosphate + UDP-N-acetylmuramoyl-L-alanine (R03193, EC 6.3.2.8). Catalysed by UDP-N-acetylmuramate--alanine ligase: murC (XNC1_1058).
* O-Acetyl-L-homoserine <=> L-Cystathionine. O-Acetyl-L-homoserine + L-Cysteine <=> L-Cystathionine + Acetate (R03217, EC 2.5.1.48). Catalysed by cystathionine gamma-synthase: metB.
* 4-Trimethylammoniobutanal <=> 4-Trimethylammoniobutanoate. 4-Trimethylammoniobutanal + NAD+ + H2O <=> 4-Trimethylammoniobutanoate + NADH + H+ (R03283, EC 1.2.1.3). Catalysed by aldehyde dehydrogenase (NAD+): aldB.
* 3-Hydroxyphenylacetate <=> 3,4-Dihydroxyphenylacetate. 3-Hydroxyphenylacetate + Oxygen + NADH + H+ <=> 3,4-Dihydroxyphenylacetate + NAD+ + H2O (R03299, EC 1.14.14.9). Catalysed by 4-hydroxyphenylacetate 3-monooxygenase: XNC1_0446, XNC1_0449, XNC1_0811; flavin reductase (NADH): ycdH.
* Pseudouridine <=> Pseudouridine 5'-phosphate. ATP + Pseudouridine <=> ADP + Pseudouridine 5'-phosphate (R03315, EC 2.7.1.83). Catalysed by pseudouridine kinase: yeiC (XNC1_1141), yeiC (XNC1_2069).
* 2',3'-Cyclic AMP <=> 3'-AMP. 2',3'-Cyclic AMP + H2O <=> 3'-AMP (R03537, EC 3.1.4.16). Catalysed by 2',3'-cyclic-nucleotide 2'-phosphodiesterase / 3'-nucleotidase: cpdB (XNC1_3780).
* 3'-AMP <=> Adenosine. 3'-AMP + H2O <=> Adenosine + Orthophosphate (R01562, EC 3.1.3.6). Catalysed by 2',3'-cyclic-nucleotide 2'-phosphodiesterase / 3'-nucleotidase: cpdB; 5'/3'-nucleotidase: surE.
* 2',3'-Cyclic UMP <=> 3'-UMP. 2',3'-Cyclic UMP + H2O <=> 3'-UMP (R03538, EC 3.1.4.16). Catalysed by 2',3'-cyclic-nucleotide 2'-phosphodiesterase / 3'-nucleotidase: cpdB.
* 3'-UMP <=> Uridine. 3'-UMP + H2O <=> Uridine + Orthophosphate (R01877, EC 3.1.3.6). Catalysed by 2',3'-cyclic-nucleotide 2'-phosphodiesterase / 3'-nucleotidase: cpdB; 5'/3'-nucleotidase: surE.
* Cyanate <=> Carbamate. Cyanate + H+ + HCO3- <=> CO2 + Carbamate (R03546, EC 4.2.1.104). Catalysed by cyanate lyase: cynS (XNC1_4202).
* Carbamate <=> Carbamoyl phosphate. ATP + Carbamate <=> ADP + Carbamoyl phosphate (R01395, EC 6.3.5.5). Catalysed by carbamoyl-phosphate synthase large subunit: carB; carbamoyl-phosphate synthase small subunit: carA.
* Hydrogen selenide <=> Selenophosphoric acid. ATP + Hydrogen selenide + H2O <=> AMP + Selenophosphoric acid + Orthophosphate (R03595, EC 2.7.9.3). Catalysed by selenide, water dikinase: selD (XNC1_2497).
* Glutaminyl-tRNA <=> L-Glutamine. ATP + L-Glutamine + tRNA(Gln) <=> AMP + Diphosphate + Glutaminyl-tRNA (R03652, EC 6.1.1.18). Catalysed by glutaminyl-tRNA synthetase: glnS (XNC1_1358).
* Phylloquinone <=> Phylloquinol. Phylloquinone + NADH + H+ <=> Phylloquinol + NAD+ (R03816, EC 1.6.5.2). Catalysed by NAD(P)H dehydrogenase (quinone): XNC1_0071.
* 2',3'-Cyclic CMP <=> 3'-CMP. 2',3'-Cyclic CMP + H2O <=> 3'-CMP (R03929, EC 3.1.4.16). Catalysed by 2',3'-cyclic-nucleotide 2'-phosphodiesterase / 3'-nucleotidase: cpdB.
* 3'-CMP <=> Cytidine. 3'-CMP + H2O <=> Cytidine + Orthophosphate (R02370, EC 3.1.3.6). Catalysed by 2',3'-cyclic-nucleotide 2'-phosphodiesterase / 3'-nucleotidase: cpdB; 5'/3'-nucleotidase: surE.
* 3-Hydroxyisovaleryl-CoA <=> 3-Methylcrotonyl-CoA. 3-Hydroxyisovaleryl-CoA <=> 3-Methylcrotonyl-CoA + H2O (R04137, EC 4.2.1.17). Catalysed by enoyl-CoA hydratase: paaF; 3-hydroxyacyl-CoA dehydrogenase / enoyl-CoA hydratase / 3-hydroxybutyryl-CoA epimerase: fadJ; 3-hydroxyacyl-CoA dehydrogenase / enoyl-CoA hydratase / 3-hydroxybutyryl-CoA epimerase / enoyl-CoA isomerase: fadB.
* Globoside <=> alpha-D-Galactosyl-(1->4)-beta-D-galactosyl-(1->4)-beta-D-glucosyl-(1<->1)-ceramide. alpha-D-Galactosyl-(1->4)-beta-D-galactosyl-(1->4)-beta-D-glucosyl-(1<->1)-ceramide + N-Acetyl-D-galactosamine <=> Globoside + H2O (R04184, EC 3.2.1.52). Catalysed by hexosaminidase: XNC1_1359.
* (2S,3S)-3-Hydroxy-2-methylbutanoyl-CoA <=> 2-Methylacetoacetyl-CoA. (2S,3S)-3-Hydroxy-2-methylbutanoyl-CoA + NAD+ <=> 2-Methylacetoacetyl-CoA + NADH + H+ (R04203, EC 1.1.1.35). Catalysed by 3-hydroxyacyl-CoA dehydrogenase / enoyl-CoA hydratase / 3-hydroxybutyryl-CoA epimerase: fadJ; 3-hydroxyacyl-CoA dehydrogenase / enoyl-CoA hydratase / 3-hydroxybutyryl-CoA epimerase / enoyl-CoA isomerase: fadB.
* (2S,3S)-3-Hydroxy-2-methylbutanoyl-CoA <=> 2-Methylbut-2-enoyl-CoA. (2S,3S)-3-Hydroxy-2-methylbutanoyl-CoA <=> 2-Methylbut-2-enoyl-CoA + H2O (R04204, EC 4.2.1.17). Catalysed by enoyl-CoA hydratase: paaF; 3-hydroxyacyl-CoA dehydrogenase / enoyl-CoA hydratase / 3-hydroxybutyryl-CoA epimerase: fadJ; 3-hydroxyacyl-CoA dehydrogenase / enoyl-CoA hydratase / 3-hydroxybutyryl-CoA epimerase / enoyl-CoA isomerase: fadB.
* N-Acetyl-D-galactosaminyl-(N-acetylneuraminyl)-D-galactosyl-D-glucosylceramide <=> GM3. N-Acetyl-D-galactosaminyl-(N-acetylneuraminyl)-D-galactosyl-D-glucosylceramide + H2O <=> GM3 + N-Acetyl-D-galactosamine (R04586, EC 3.2.1.52). Catalysed by hexosaminidase: XNC1_1359.
* 5-Hydroxyindoleacetaldehyde <=> 5-Hydroxyindoleacetate. 5-Hydroxyindoleacetaldehyde + NAD+ + H2O <=> 5-Hydroxyindoleacetate + H+ + NADH (R04903, EC 1.2.1.3). Catalysed by aldehyde dehydrogenase (NAD+): aldB.
* Se-Methyl-L-selenocysteine <=> Methaneselenol. Se-Methyl-L-selenocysteine + H2O <=> Pyruvate + Ammonia + Methaneselenol (R09366, EC 4.4.1.1). Catalysed by cystathionine gamma-lyase: metB.
* L-Selenocysteine <=> L-Selenocystathionine. O-Phosphorylhomoserine + L-Selenocysteine <=> L-Selenocystathionine + Orthophosphate (R04944, EC 2.5.1.48). Catalysed by cystathionine gamma-synthase: metB.
* L-Selenocystathionine <=> Selenohomocysteine. L-Selenocystathionine + H2O <=> Selenohomocysteine + Ammonia + Pyruvate (R04941, EC 4.4.1.13). Catalysed by cysteine-S-conjugate beta-lyase: metC.
* Selenohomocysteine <=> L-Selenomethionine. Selenohomocysteine + 5-Methyltetrahydropteroyltri-L-glutamate <=> L-Selenomethionine + Tetrahydropteroyltri-L-glutamate (R09365, EC 2.1.1.14). Catalysed by 5-methyltetrahydropteroyltriglutamate--homocysteine methyltransferase: metE.
* L-Selenomethionine <=> Methaneselenol. L-Selenomethionine + H2O <=> Methaneselenol + Ammonia + 2-Oxobutanoate (R04770, EC 4.4.1.1). Catalysed by cystathionine gamma-lyase: metB.
* L-Selenomethionine <=> Selenomethionyl-tRNA(Met). ATP + L-Selenomethionine + tRNA(Met) <=> AMP + Diphosphate + Selenomethionyl-tRNA(Met) (R04773, EC 6.1.1.10). Catalysed by methionyl-tRNA synthetase: XNC1_0247, metG (XNC1_1496).
* L-Selenocysteine <=> L-Selenocystathionine. O-Succinyl-L-homoserine + L-Selenocysteine <=> L-Selenocystathionine + Succinate (R04946, EC 2.5.1.48). Catalysed by cystathionine gamma-synthase: metB.
* GA2 <=> Lactosylceramide. GA2 + H2O <=> Lactosylceramide + N-Acetyl-D-galactosamine (R03492, EC 3.2.1.52). Catalysed by hexosaminidase: XNC1_1359.
* 2',3'-Cyclic GMP <=> Guanosine 3'-phosphate. 2',3'-Cyclic GMP + H2O <=> Guanosine 3'-phosphate (R05135, EC 3.1.4.16). Catalysed by 2',3'-cyclic-nucleotide 2'-phosphodiesterase / 3'-nucleotidase: cpdB.
* Guanosine 3'-phosphate <=> Guanosine. Guanosine 3'-phosphate + H2O <=> Guanosine + Orthophosphate (R02148, EC 3.1.3.6). Catalysed by 2',3'-cyclic-nucleotide 2'-phosphodiesterase / 3'-nucleotidase: cpdB; 5'/3'-nucleotidase: surE.
* trans-3-Chloroacrylic acid <=> trans-3-Chloroallyl aldehyde. trans-3-Chloroallyl aldehyde + H2O <=> trans-3-Chloroacrylic acid + 2 H+ (R05237, EC 1.2.1.3). Catalysed by aldehyde dehydrogenase (NAD+): aldB.
* trans-3-Chloroallyl aldehyde <=> trans-3-Chloro-2-propene-1-ol. trans-3-Chloro-2-propene-1-ol + NAD+ <=> trans-3-Chloroallyl aldehyde + NADH + H+ (R05233, EC 1.1.1.1). Catalysed by S-(hydroxymethyl)glutathione dehydrogenase / alcohol dehydrogenase: adhC; acetaldehyde dehydrogenase / alcohol dehydrogenase: adhE; alcohol dehydrogenase: yiaY.
* cis-3-Chloroacrylic acid <=> cis-3-Chloroallyl aldehyde. cis-3-Chloroallyl aldehyde + H2O <=> cis-3-Chloroacrylic acid + 2 H+ (R05238, EC 1.2.1.3). Catalysed by aldehyde dehydrogenase (NAD+): aldB.
* cis-3-Chloroallyl aldehyde <=> cis-3-Chloro-2-propene-1-ol. cis-3-Chloro-2-propene-1-ol + NAD+ <=> cis-3-Chloroallyl aldehyde + NADH + H+ (R05234, EC 1.1.1.1). Catalysed by S-(hydroxymethyl)glutathione dehydrogenase / alcohol dehydrogenase: adhC; acetaldehyde dehydrogenase / alcohol dehydrogenase: adhE; alcohol dehydrogenase: yiaY.
* Chloroacetic acid <=> Chloroacetaldehyde. Chloroacetaldehyde + NAD+ + H2O <=> Chloroacetic acid + NADH + H+ (R05286, EC 1.2.1.3). Catalysed by aldehyde dehydrogenase (NAD+): aldB.
* Reduced riboflavin <=> Riboflavin. Reduced riboflavin + NADP+ <=> Riboflavin + NADPH + H+ (R05707, EC 1.5.1.41). Catalysed by NAD(P)H-flavin reductase: fre.
* Cobalt-precorrin 3 <=> Cobalt-precorrin 4. Cobalt-precorrin 3 + S-Adenosyl-L-methionine <=> Cobalt-precorrin 4 + S-Adenosyl-L-homocysteine (R05809, EC 2.1.1.131). Catalysed by precorrin-3B C17-methyltransferase / cobalt-factor III methyltransferase: XNC1_1157.
* (R,R)-Tartaric acid <=> 2-Hydroxy-3-oxosuccinate. (R,R)-Tartaric acid + NAD+ <=> 2-Hydroxy-3-oxosuccinate + NADH + H+ (R06180, EC 1.1.1.93). Catalysed by tartrate dehydrogenase/decarboxylase / D-malate dehydrogenase: yeaU.
* FADH2 <=> FAD. FADH2 + NAD+ <=> FAD + NADH + H+ (R09748, EC 1.5.1.36). Catalysed by flavin reductase (NADH): ycdH.
* Reduced riboflavin <=> Riboflavin. Reduced riboflavin + NAD+ <=> Riboflavin + NADH + H+ (R09750, EC 1.5.1.36, 1.5.1.41). Catalysed by flavin reductase (NADH): ycdH; NAD(P)H-flavin reductase: fre.
* 1D-chiro-Inositol <=> 1-Keto-D-chiro-inositol. 1D-chiro-Inositol + NAD+ <=> 1-Keto-D-chiro-inositol + NADH + H+ (R09951, EC 1.1.1.369). Catalysed by myo-inositol 2-dehydrogenase / D-chiro-inositol 1-dehydrogenase: XNC1_2983.
* Propan-2-ol <=> Acetone. Propan-2-ol + NAD+ <=> Acetone + NADH + H+ (R10703, EC 1.1.1.-). Catalysed by alcohol dehydrogenase: XNC1_4091.
* Propane-1,2-diol <=> Hydroxyacetone. Propane-1,2-diol + NAD+ <=> Hydroxyacetone + NADH + H+ (R10717, EC 1.1.1.6). Catalysed by glycerol dehydrogenase: gldA.
* L-Allothreonine <=> L-2-Amino-3-oxobutanoic acid. L-Allothreonine + NADP+ <=> L-2-Amino-3-oxobutanoic acid + NADPH + H+ (R10851, EC 1.1.1.381). Catalysed by 3-hydroxy acid dehydrogenase / malonic semialdehyde reductase: ydfG.
* (S)-2-Aminobutanoate <=> 2-Oxobutanoate. (S)-2-Aminobutanoate + 2-Oxoglutarate <=> 2-Oxobutanoate + L-Glutamate (R10991, EC 2.6.1.42). Catalysed by branched-chain amino acid aminotransferase: ilvE.
* (S)-2-Aminobutanoate <=> gamma-L-Glutamyl-L-2-aminobutyrate. ATP + L-Glutamate + (S)-2-Aminobutanoate <=> ADP + Orthophosphate + gamma-L-Glutamyl-L-2-aminobutyrate (R10993, EC 6.3.2.2). Catalysed by glutamate---cysteine ligase: gshA.
* gamma-L-Glutamyl-L-2-aminobutyrate <=> Ophthalmate. ATP + gamma-L-Glutamyl-L-2-aminobutyrate + Glycine <=> ADP + Orthophosphate + Ophthalmate (R10994, EC 6.3.2.3). Catalysed by glutathione synthase: gshB.
* H. pylori KDO2-lipid IVA <=> Stearoyl-KDO2-lipid IVA. Octadecanoyl-[acyl-carrier protein] + H. pylori KDO2-lipid IVA <=> Stearoyl-KDO2-lipid IVA + Acyl-carrier protein (R12193, EC 2.3.1.-). Catalysed by Kdo2-lipid IVA lauroyltransferase/acyltransferase: lpxL.
* Acyl-[acyl-carrier protein] <=> Acyl phosphate. Acyl-[acyl-carrier protein] + Orthophosphate <=> Acyl phosphate + Acyl-carrier protein (R12240, EC 2.3.1.274). Catalysed by phosphate acyltransferase: plsX (XNC1_2738).
* Acyl-[acyl-carrier protein] + Malonyl-[acyl-carrier protein] <=> 3-Oxoacyl-[acyl-carrier protein] + CO2 + Acyl-carrier protein (R02768, EC 2.3.1.179, 2.3.1.41). Catalysed by 3-oxoacyl-[acyl-carrier-protein] synthase I: fabB; 3-oxoacyl-[acyl-carrier-protein] synthase II: fabF.

Other genes on the map
* XNC1_1415: Protein ybgT [K00424; EC 7.1.1.7]
* atpB (XNC1_0031): F-type H+-transporting ATPase subunit a [K02108]
* atpF (XNC1_0029): F-type H+-transporting ATPase subunit b [K02109]
* atpE (XNC1_0030): F-type H+-transporting ATPase subunit c [K02110]
* atpA (XNC1_0027): membrane-bound ATP synthase, F1 sector, alpha-subunit [K02111; EC 7.1.2.2, 7.2.2.1]
* atpD (XNC1_0025): membrane-bound ATP synthase, F1 sector, beta-subunit [K02112; EC 7.1.2.2, 7.2.2.1]
* atpH (XNC1_0028): F-type H+-transporting ATPase subunit delta [K02113]
* atpC (XNC1_0024): F-type H+-transporting ATPase subunit epsilon [K02114]
* atpG (XNC1_0026): F-type H+-transporting ATPase subunit gamma [K02115]
* cyoC (XNC1_0992): cytochrome o ubiquinol oxidase subunit III [K02299]
* cyoD (XNC1_0993): cytochrome o ubiquinol oxidase subunit IV [K02300]
* nagB (XNC1_1356): glucosamine-6-phosphate deaminase [K02564; EC 3.5.99.6]
* rfaC (XNC1_0152): ADP-heptose; LPS heptosyl transferase I [K02841; EC 2.4.99.23]
* rfaF (XNC1_0151): ADP-heptose; LPS heptosyltransferase II [K02843; EC 2.4.99.24]
* XNC1_0159: UDP-glucose:(heptosyl)LPS alpha-1,3-glucosyltransferase [K02844; EC 2.4.1.-]
* XNC1_0168: O-antigen ligase (fragment) [K02847; EC 2.4.99.26]
* rfaQ (XNC1_0160): lipopolysaccharide core biosynthesis; modification of heptose region of core [K02849; EC 2.4.99.25]
* ftsI (XNC1_1051): division-specific transpeptidase, penicillin-binding protein 3 [K03587; EC 3.4.16.4]
* mtgA (XNC1_4163): peptidoglycan transglycosylase, biosynthetic [K03814; EC 2.4.99.28]
* ndh (XNC1_2723): respiratory NADH dehydrogenase 2; cupric reductase [K03885; EC 1.6.5.9]
* mrcB (XNC1_0892): bifunctional penicillin-binding protein 1b: glycosyl transferase (N-terminal); transpeptidase (C-terminal) [K05365; EC 2.4.99.28, 3.4.16.4]
* mrcA (XNC1_0068): bifunctional penicillin-binding protein 1a: transglycosylase (N-terminal); transpeptidase (C-terminal) [K05366; EC 2.4.99.28, 3.4.16.4]
* pbpC (XNC1_3309): transglycosylase of penicillin-binding protein 1c [K05367; EC 2.4.99.28]
* mrdA (XNC1_1332): cell elongation-specific transpeptidase of penicillin-binding protein 2 (peptidoglycan synthetase) [K05515; EC 3.4.16.4]
* dacA (XNC1_1327): D-alanyl-D-alanine carboxypeptidase, penicillin-binding protein 5 [K07258; EC 3.4.16.4]
* dacC (XNC1_1523): D-alanyl-D-alanine carboxypeptidase; penicillin-binding protein 6a [K07258; EC 3.4.16.4]
* dacB (XNC1_0494): D-alanyl-D-alanine carboxypeptidase, penicillin-binding protein 4 [K07259; EC 3.4.16.4, 3.4.21.-]
* XNC1_0245: putative peptide monooxygenase [K10531; EC 1.14.13.195, 1.14.13.196]
* ycgM (XNC1_2195): putative isomerase with FAH domain [K29029; EC 5.3.2.2]

Modules complete in this genome
* Valine/isoleucine biosynthesis, pyruvate => valine / 2-oxobutanoate => isoleucine (M00019)
* Serine biosynthesis, glycerate-3P => serine (M00020)
* Cysteine biosynthesis, serine => cysteine (M00021)
* Shikimate pathway, phosphoenolpyruvate + erythrose-4P => chorismate (M00022)
* Tryptophan biosynthesis, chorismate => tryptophan (M00023)
* Phenylalanine biosynthesis, chorismate => phenylpyruvate => phenylalanine (M00024)
* Tyrosine biosynthesis, chorismate => HPP => tyrosine (M00025)
* GABA (gamma-Aminobutyrate) shunt (M00027)
* Riboflavin biosynthesis, plants and bacteria, GTP => riboflavin/FMN/FAD (M00125)
* Tetrahydrofolate biosynthesis, GTP => THF (M00126)
* Fumarate reductase, prokaryotes (M00150)
* Histidine biosynthesis, PRPP => histidine (M00026)
* Ornithine biosynthesis, glutamate => ornithine (M00028)
* Thiamine biosynthesis, prokaryotes, AIR (+ DXP/tyrosine) => TMP/TPP (M00127)
* De novo purine biosynthesis, PRPP + glutamine => IMP (M00048)
* Adenine ribonucleotide biosynthesis, IMP => ADP,ATP (M00049)
* Guanine ribonucleotide biosynthesis, IMP => GDP,GTP (M00050)
* De novo pyrimidine biosynthesis, glutamine (+ PRPP) => UMP (M00051)
* Pyrimidine ribonucleotide biosynthesis, UMP => UDP/UTP,CDP/CTP (M00052)
* Deoxyribonucleotide biosynthesis, ADP/GDP/CDP/UDP => dATP/dGTP/dCTP/dUTP (M00053)
* beta-Oxidation, acyl-CoA synthesis (M00086)
* KDO2-lipid A biosynthesis, Raetz pathway, LpxL-LpxM type (M00060)
* CMP-KDO biosynthesis, ribulose-5P => CMP-KDO (M00063)
* ADP-LDmanHep biosynthesis, sedoheptulose-7P => ADP-LDmanHep (M00064)
* Cytochrome bd ubiquinol oxidase (M00153)
* Histidine degradation, histidine => N-formiminoglutamate => glutamate (M00045)
* NADH:quinone oxidoreductase, prokaryotes (M00144)
* Succinate dehydrogenase, prokaryotes (M00149)
* Citrate cycle, first carbon oxidation, oxaloacetate => 2-oxoglutarate (M00010)
* Citrate cycle, second carbon oxidation, 2-oxoglutarate => oxaloacetate (M00011)
* Glyoxylate cycle (M00012)
* Glycolysis, core module involving three-carbon compounds (M00002)
* Gluconeogenesis, oxaloacetate => fructose-6P (M00003)
* Pentose phosphate pathway (Pentose phosphate cycle) (M00004)
* PRPP biosynthesis, ribose-5P => PRPP (M00005)
* Pentose phosphate pathway, oxidative phase, glucose-6P => ribulose-5P (M00006)
* Glycolysis (Embden-Meyerhof pathway), glucose => pyruvate (M00001)
* Menaquinone biosynthesis, chorismate (+ polyprenyl-PP) => menaquinol (M00116)
* Ubiquinone biosynthesis, prokaryotes, chorismate (+ polyprenyl-PP) => ubiquinol (M00117)
* Glutathione biosynthesis, glutamate => glutathione (M00118)
* Pentose phosphate pathway, non-oxidative phase, fructose-6P => ribose-5P (M00007)
* Citrate cycle (TCA cycle, Krebs cycle) (M00009)
* Proline biosynthesis, glutamate => proline (M00015)
* Lysine biosynthesis, succinyl-DAP pathway, aspartate => lysine (M00016)
* Methionine biosynthesis, aspartate => homoserine => methionine (M00017)
* Threonine biosynthesis, aspartate => homoserine => threonine (M00018)
* Coenzyme A biosynthesis, pantothenate => CoA (M00120)
* Heme biosynthesis, plants and bacteria, glutamate => heme (M00121)
* Cobalamin biosynthesis, cobyrinate a,c-diamide => cobalamin (M00122)
* Biotin biosynthesis, pimeloyl-ACP/CoA => biotin (M00123)
* Pyridoxal phosphate biosynthesis, erythrose-4P => pyridoxal-P (M00124)
* Assimilatory sulfate reduction, sulfate => H2S (M00176)
* Homoprotocatechuate degradation, homoprotocatechuate => 2-oxohept-3-enedioate (M00533)
* UDP-Glc biosynthesis, Glc => UDP-Glc (M00549)
* Betaine biosynthesis, choline => betaine (M00555)
* Glycine cleavage system (M00621)
* Und-P-alpha-L-Ara4N biosynthesis, UDP-Glc => UDP-L-Ara4FN => Und-P-alpha-L-Ara4N (M00761)
* Cytochrome o ubiquinol oxidase (M00417)
* Isoleucine biosynthesis, threonine => 2-oxobutanoate => isoleucine (M00570)
* Pimeloyl-ACP biosynthesis, BioC-BioH pathway, malonyl-ACP => pimeloyl-ACP (M00572)
* F-type ATPase, prokaryotes and chloroplasts (M00157)
* Phosphate acetyltransferase-acetate kinase pathway, acetyl-CoA => acetate (M00579)
* Leucine biosynthesis, 2-oxoisovalerate => 2-oxoisocaproate (M00432)
* Fatty acid biosynthesis, initiation (M00082)
* Fatty acid biosynthesis, elongation (M00083)
* CAM (Crassulacean acid metabolism), dark (M00168)
* Pyruvate oxidation, pyruvate => acetyl-CoA (M00307)
* beta-Oxidation (M00087)
* Phosphatidylethanolamine (PE) biosynthesis, PA => PS => PE (M00093)
* Arginine biosynthesis, ornithine => arginine (M00844)
* Siroheme biosynthesis, glutamyl-tRNA => siroheme (M00846)
* Glycogen degradation, glycogen => glucose-6P (M00855)
* Lipoic acid biosynthesis, plants and bacteria, octanoyl-ACP => dihydrolipoyl-E2/H (M00881)
* Molybdenum cofactor biosynthesis, GTP => molybdenum cofactor (M00880)
* Phenylacetate degradation, phenylaxetate => acetyl-CoA/succinyl-CoA (M00878)
* Pyrimidine deoxyribonucleotide biosynthesis, UDP => dTTP (M00938)
* Proline degradation, proline => glutamate (M00970)
* UDP-GlcNAc biosynthesis, prokaryotes, Fru-6P => UDP-GlcNAc (M00909)
* UDP-MurNAc biosynthesis, Fru-6P => UDP-MurNAc (M00995)
* PreQ1 biosynthesis, GTP => 7-Aminomethyl-7-deazaguanine (M00988)
* UDP-GlcA/GalA biosynthesis, UDP-Glc => UDP-GlcA => UDP-GalA (M00999)
* UDP-ManNAcA biosynthesis, UDP-GlcNAc => UDP-ManNAcA (M01014)
* dTDP-D-Fuc4NAc biosynthesis, Glc-1P => dTDP-D-Fuc4NAc (M01025)
* Methylcitrate cycle (M00982)

Related pathways
* Glycolysis / Gluconeogenesis; Citrate cycle (TCA cycle); Pentose phosphate pathway; Pentose and glucuronate interconversions; Fructose and mannose metabolism; Galactose metabolism; Ascorbate and aldarate metabolism; Fatty acid biosynthesis; Fatty acid degradation; Ubiquinone and other terpenoid-quinone biosynthesis; Oxidative phosphorylation; Arginine biosynthesis; Purine metabolism; Pyrimidine metabolism; Alanine, aspartate and glutamate metabolism; Glycine, serine and threonine metabolism; Monobactam biosynthesis; Cysteine and methionine metabolism; Valine, leucine and isoleucine degradation; Valine, leucine and isoleucine biosynthesis; Lysine biosynthesis; Lysine degradation; Arginine and proline metabolism; Carbapenem biosynthesis; Histidine metabolism; Tyrosine metabolism; Phenylalanine metabolism; Benzoate degradation; Tryptophan metabolism; Phenylalanine, tyrosine and tryptophan biosynthesis; Novobiocin biosynthesis; beta-Alanine metabolism; Taurine and hypotaurine metabolism; Selenocompound metabolism; Cyanoamino acid metabolism; D-Amino acid metabolism; Glutathione metabolism; Starch and sucrose metabolism; Other glycan degradation; Amino sugar and nucleotide sugar metabolism; Streptomycin biosynthesis; Polyketide sugar unit biosynthesis; Acarbose and validamycin biosynthesis; Lipopolysaccharide biosynthesis; O-Antigen nucleotide sugar biosynthesis; O-Antigen repeat unit biosynthesis; Exopolysaccharide biosynthesis; Peptidoglycan biosynthesis; Teichoic acid biosynthesis; Glycerolipid metabolism; Inositol phosphate metabolism; Glycerophospholipid metabolism; alpha-Linolenic acid metabolism; Sphingolipid metabolism; Pyruvate metabolism; Dioxin degradation; Xylene degradation; Chloroalkane and chloroalkene degradation; Naphthalene degradation; Aminobenzoate degradation; Glyoxylate and dicarboxylate metabolism; Nitrotoluene degradation; Propanoate metabolism; Styrene degradation; Butanoate metabolism; C5-Branched dibasic acid metabolism; One carbon pool by folate; Methane metabolism; Carbon fixation by Calvin cycle; Other carbon fixation pathways; Thiamine metabolism; Riboflavin metabolism; Vitamin B6 metabolism; Nicotinate and nicotinamide metabolism; Pantothenate and CoA biosynthesis; Biotin metabolism; Lipoic acid metabolism; Folate biosynthesis; Porphyrin metabolism; Terpenoid backbone biosynthesis; Pinene, camphor and geraniol degradation; Nitrogen metabolism; Sulfur metabolism; Caprolactam degradation; Biosynthesis of various other secondary metabolites; Biosynthesis of various plant secondary metabolites; Biosynthesis of unsaturated fatty acids; Biosynthesis of siderophore group nonribosomal peptides
